Pyridoxal phosphate (Vitamin B6) metabolism in Plasmodium falciparum 3D7
Subsystem of pfal (Chenmengpin/computational-biology), a genome-scale metabolic model of Plasmodium falciparum 3D7. It holds 4 reactions and 2 genes.

1. Pyridoxamine:oxygen oxidoreductase(deaminating) (PYDXO), EC 1.4.3.5
   H2O + O2 + Pyridoxamine <-> Hydrogenperoxide + Ammonium + Pyridoxal  (cytosol)

2. pyridoxal dehydrogenase (PYDXDH), EC 1.2.3.8
   H2O + O2 + Pyridoxal <-> 4-pyridoxicacid + Hydrogenperoxide  (cytosol)
   Genes: PF3D7_1364600 or PF3D7_1409100

3. 4-Pyridoxal secretion (4PYRDX)
   4-pyridoxicacid [cytosol] + ATP [cytosol] + H2O [cytosol] <-> 4-pyridoxicacid [extracellular space] + ADP [cytosol] + H+ [cytosol] + Phosphate [cytosol]

4. Pyridoxine:NADP+4-oxidoreductase (PYDXOR), EC 1.1.1.65
   H+ + Nicotinamide adenine dinucleotide phosphate-reduced + Pyridoxal <-> NADP+ + Pyridoxine  (cytosol)